Lysine biosynthesis in an organism or community that the file does not name
Subsystem of YH_bin_32_pep (JianfengLiu1/Biohydrogen_GEMs_iMeta), a genome-scale metabolic model of an organism or community that the file does not name. It holds 6 reactions and 2 genes.
The model file names no subsystems; reactions are grouped by the subsystem or pathway that their identifiers have in BiGG, VMH, KEGG or MetaCyc, so a group may be only a fragment of its pathway.

1. L-2,3,4,5-tetrahydrodipicolinate N2-acetyltransferase (THPAT), EC 2.3.1.-, 2.3.1.89
   Acetyl-CoA + H2O + 2,3,4,5-Tetrahydrodipicolinate <-> Coenzyme A + N-Acetyl-L-2-amino-6-oxopimelate  (cytosol)

2. E N-acetyl-L,L-diaminopimelate aminotransferase (ADAPAT), EC 2.6.1.-
   L-Glutamate + N-Acetyl-L-2-amino-6-oxopimelate <-> 2-Oxoglutarate + N6-Acetyl-LL-2,6-diaminoheptanedioate  (cytosol)
   Genes: YH_bin_32_GM002300

3. AACT
   Acetyl-CoA + 2-Oxoglutarate + H2O + 2 H+ <-> Coenzyme A + 2 Hydroxybutane 1 2 4 tricarboxylate C7H7O7  (cytosol)
   Genes: YH_bin_32_GM000271

4. HCITI
   2 Hydroxybutane 1 2 4 tricarboxylate C7H7O7 <-> Homoisocitrate C7H7O7  (cytosol)

5. HICITD
   Homoisocitrate C7H7O7 + Nicotinamide adenine dinucleotide <-> 2 Oxoadipate + CO2 + 3 H+ + Nicotinamide adenine dinucleotide - reduced  (cytosol)
   Genes: YH_bin_32_GM000271

6. N-acetyl-L,L-diaminopimelate deacetylase (DAPDA), EC 3.5.1.47
   H2O + N6-Acetyl-LL-2,6-diaminoheptanedioate <-> LL-2,6-Diaminoheptanedioate + Acetate  (cytosol)